Reactions with no subsystem in Desulfuromonas soudanensis (part 2 of 2)
Subsystem of KBase model GCF_001278055.1, a genome-scale metabolic model of Desulfuromonas soudanensis. It holds 212 reactions and 193 genes.

reaction | equation | compartment | EC | gene rule | PMID
rxn05361_c0: 4-methyl-3-hydroxy-hexanoyl-ACP hydro-lyase | 4-methyl-3-hydroxy-hexanoyl-ACP → H2O + 4-methyl-trans-hex-2-enoyl-ACP | cytosol | 4.2.1.0 | - | -
rxn05433_c0: 4-methyl-trans-hex-2-enoyl-ACP:NAD+ oxidoreductase (A-specific) | NADH + H+ + 4-methyl-trans-hex-2-enoyl-ACP → NAD + 4-methyl-hexanoyl-ACP | cytosol | 1.3.1.0 | DSOUD_RS10965 | -
rxn05363_c0: 4-methyl-hexanoyl-ACP:malonyl-[acyl-carrier-protein] C-acyltransferase (decarboxylating) | Malonyl-acyl-carrierprotein- + 4-methyl-hexanoyl-ACP → CO2 + ACP + 6-methyl-3-oxo-octanoyl-ACP | cytosol | 2.3.1.0 | DSOUD_RS09940 and DSOUD_RS11985 and DSOUD_RS09960 and DSOUD_RS01020 and DSOUD_RS05990 and DSOUD_RS06090 and DSOUD_RS06085 | -
rxn05364_c0: 6-methyl-3-oxo-octanoyl-ACP:NADP+ oxidoreductase | NADPH + H+ + 6-methyl-3-oxo-octanoyl-ACP ⇌ NADP + 6-methyl-3-hydroxy-octanoyl-ACP | cytosol | 1.1.1.0 | DSOUD_RS05975 and DSOUD_RS09950 | -
rxn05365_c0: 6-methyl-3-hydroxy-octanoyl-ACP hydro-lyase | 6-methyl-3-hydroxy-octanoyl-ACP → H2O + 6-methyl-trans-oct-2-enoyl-ACP | cytosol | 4.2.1.0 | - | -
rxn05434_c0: 6-methyl-trans-oct-2-enoyl-ACP:NAD+ oxidoreductase (A-specific) | NADH + H+ + 6-methyl-trans-oct-2-enoyl-ACP → NAD + 6-methyl-octanoyl-ACP | cytosol | 1.3.1.0 | DSOUD_RS10965 | -
rxn05367_c0: 6-methyl-octanoyl-ACP:malonyl-[acyl-carrier-protein] C-acyltransferase (decarboxylating) | Malonyl-acyl-carrierprotein- + 6-methyl-octanoyl-ACP → CO2 + ACP + 8-methyl-3-oxo-decanoyl-ACP | cytosol | 2.3.1.0 | DSOUD_RS09940 and DSOUD_RS11985 and DSOUD_RS09960 and DSOUD_RS01020 and DSOUD_RS05990 and DSOUD_RS06090 and DSOUD_RS06085 | -
rxn05368_c0: 8-methyl-3-oxo-decanoyl-ACP:NADP+ oxidoreductase | NADPH + H+ + 8-methyl-3-oxo-decanoyl-ACP ⇌ NADP + 8-methyl-3-hydroxy-decanoyl-ACP | cytosol | 1.1.1.0 | DSOUD_RS05975 and DSOUD_RS09950 | -
rxn05369_c0: 8-methyl-3-hydroxy-decanoyl-ACP hydro-lyase | 8-methyl-3-hydroxy-decanoyl-ACP → H2O + 8-methyl-trans-dec-2-enoyl-ACP | cytosol | 4.2.1.0 | - | -
rxn05435_c0: 8-methyl-trans-dec-2-enoyl-ACP:NAD+ oxidoreductase (A-specific) | NADH + H+ + 8-methyl-trans-dec-2-enoyl-ACP → NAD + 8-methyl-decanoyl-ACP | cytosol | 1.3.1.0 | DSOUD_RS10965 | -
rxn05371_c0: 8-methyl-decanoyl-ACP:malonyl-[acyl-carrier-protein] C-acyltransferase (decarboxylating) | Malonyl-acyl-carrierprotein- + 8-methyl-decanoyl-ACP → CO2 + ACP + 10-methyl-3-oxo-dodecanoyl-ACP | cytosol | 2.3.1.0 | DSOUD_RS09940 and DSOUD_RS11985 and DSOUD_RS09960 and DSOUD_RS01020 and DSOUD_RS05990 and DSOUD_RS06090 and DSOUD_RS06085 | -
rxn05372_c0: 10-methyl-3-oxo-dodecanoyl-ACP:NADP+ oxidoreductase | NADPH + H+ + 10-methyl-3-oxo-dodecanoyl-ACP ⇌ NADP + 10-methyl-3-hydroxy-dodecanoyl-ACP | cytosol | 1.1.1.0 | DSOUD_RS05975 and DSOUD_RS09950 | -
rxn05373_c0: 10-methyl-3-hydroxy-dodecanoyl-ACP hydro-lyase | 10-methyl-3-hydroxy-dodecanoyl-ACP → H2O + 10-methyl-trans-dodec-2-enoyl-ACP | cytosol | 4.2.1.0 | - | -
rxn05436_c0: 10-methyl-trans-dodec-2-enoyl-ACP:NAD+ oxidoreductase (A-specific) | NADH + H+ + 10-methyl-trans-dodec-2-enoyl-ACP → NAD + 10-methyl-dodecanoyl-ACP | cytosol | 1.3.1.0 | DSOUD_RS10965 | -
rxn05375_c0: 10-methyl-dodecanoyl-ACP:malonyl-[acyl-carrier-protein] C-acyltransferase (decarboxylating) | Malonyl-acyl-carrierprotein- + 10-methyl-dodecanoyl-ACP → CO2 + ACP + 12-methyl-3-oxo-tetra-decanoyl-ACP | cytosol | 2.3.1.0 | DSOUD_RS09940 and DSOUD_RS11985 and DSOUD_RS09960 and DSOUD_RS01020 and DSOUD_RS05990 and DSOUD_RS06090 and DSOUD_RS06085 | -
rxn05376_c0: 12-methyl-3-oxo-tetra-decanoyl-ACP:NADP+ oxidoreductase | NADPH + H+ + 12-methyl-3-oxo-tetra-decanoyl-ACP ⇌ NADP + 12-methyl-3-hydroxy-tetra-decanoyl-ACP | cytosol | 1.1.1.0 | DSOUD_RS05975 and DSOUD_RS09950 | -
rxn05377_c0: 12-methyl-3-hydroxy-tetra-decanoyl-ACP hydro-lyase | 12-methyl-3-hydroxy-tetra-decanoyl-ACP → H2O + 12-methyl-trans-tetra-dec-2-enoyl-ACP | cytosol | 4.2.1.0 | - | -
rxn05437_c0: 12-methyl-trans-tetra-dec-2-enoyl-ACP:NAD+ oxidoreductase (A-specific) | NADH + H+ + 12-methyl-trans-tetra-dec-2-enoyl-ACP → NAD + 12-methyl-tetra-decanoyl-ACP | cytosol | 1.3.1.0 | DSOUD_RS10965 | -
rxn05379_c0: 12-methyl-tetra-decanoyl-ACP:malonyl-[acyl-carrier-protein] C-acyltransferase (decarboxylating) | Malonyl-acyl-carrierprotein- + 12-methyl-tetra-decanoyl-ACP → CO2 + ACP + 14-methyl-3-oxo-hexa-decanoyl-ACP | cytosol | 2.3.1.0 | DSOUD_RS09940 and DSOUD_RS11985 and DSOUD_RS09960 and DSOUD_RS01020 and DSOUD_RS05990 and DSOUD_RS06090 and DSOUD_RS06085 | -
rxn05380_c0: 14-methyl-3-oxo-hexa-decanoyl-ACP:NADP+ oxidoreductase | NADPH + H+ + 14-methyl-3-oxo-hexa-decanoyl-ACP ⇌ NADP + 14-methyl-3-hydroxy-hexa-decanoyl-ACP | cytosol | 1.1.1.0 | DSOUD_RS05975 and DSOUD_RS09950 | -
rxn05381_c0: 14-methyl-3-hydroxy-hexa-decanoyl-ACP hydro-lyase | 14-methyl-3-hydroxy-hexa-decanoyl-ACP → H2O + 14-methyl-trans-hexa-dec-2-enoyl-ACP | cytosol | 4.2.1.0 | - | -
rxn05438_c0: 14-methyl-trans-hexa-dec-2-enoyl-ACP:NAD+ oxidoreductase (A-specific) | NADH + H+ + 14-methyl-trans-hexa-dec-2-enoyl-ACP → NAD + 14-methyl-hexa-decanoyl-ACP | cytosol | 1.3.1.0 | DSOUD_RS10965 | -
rxn10311_c0: anteisoheptadecanoyl-lipoteichoic acid synthesis (n=24), linked, N-acetylglucosamine substituted | 24 UDP-N-acetylglucosamine + Anteisoheptadecanoyllipoteichoic acid (n=24), linked, unsubstituted ⇌ 24 UDP + Anteisoheptadecanoyllipoteichoic acid (n=24), linked, N-acetyl-D-glucosamine | cytosol | 2.7.8.- | DSOUD_RS11025 | -
rxn00973_c0: citrate hydroxymutase | Citrate ⇌ Isocitrate | cytosol | 4.2.1.3 | DSOUD_RS07340 and DSOUD_RS03690 and DSOUD_RS13495 | -
rxn13783_c0: DNA replication | → DNA replication | cytosol | - | DSOUD_RS08330 and DSOUD_RS15615 and DSOUD_RS04750 and DSOUD_RS09485 and DSOUD_RS08000 and DSOUD_RS03575 and DSOUD_RS09375 and DSOUD_RS14375 and DSOUD_RS13395 and DSOUD_RS00005 and DSOUD_RS00010 and DSOUD_RS15170 and DSOUD_RS00230 and DSOUD_RS15895 and DSOUD_RS01455 and DSOUD_RS04645 and DSOUD_RS08335 and DSOUD_RS00030 and DSOUD_RS00025 | -
rxn12008_c0: rxn12008 | Isopentenyldiphosphate + all-trans-Heptaprenyl diphosphate → PPi + H+ + Farnesylfarnesylgeraniol | cytosol | 2.5.1.- | DSOUD_RS11290 | -
rxn12637_c0: aminopeptidase | H2O + gly-asp-L ⇌ Glycine + L-Aspartate | cytosol | 3.4.13.18 | (DSOUD_RS03960 and DSOUD_RS13840) or DSOUD_RS16635 or DSOUD_RS10460 or DSOUD_RS17270 | -
rxn12846_c0: Gly-Phe aminopeptidase | H2O + Gly-Phe ⇌ Glycine + L-Phenylalanine | cytosol | 3.4.11.2 | (DSOUD_RS03960 and DSOUD_RS13840) or DSOUD_RS16635 or DSOUD_RS10460 or DSOUD_RS17270 | -
rxn12641_c0: aminopeptidase | H2O + L-alanylglycine ⇌ Glycine + L-Alanine | cytosol | 3.4.13.18 | (DSOUD_RS03960 and DSOUD_RS13840) or DSOUD_RS16635 or DSOUD_RS10460 or DSOUD_RS17270 | -
rxn12847_c0: Gly-Try aminopeptidase | H2O + Gly-Tyr ⇌ Glycine + L-Tyrosine | cytosol | 3.4.11.2 | (DSOUD_RS03960 and DSOUD_RS13840) or DSOUD_RS16635 or DSOUD_RS10460 or DSOUD_RS17270 | -
rxn12646_c0: aminopeptidase | H2O + Gly-Gln ⇌ Glycine + L-Glutamine | cytosol | 3.4.13.18 | (DSOUD_RS03960 and DSOUD_RS13840) or DSOUD_RS16635 or DSOUD_RS10460 or DSOUD_RS17270 | -
rxn12844_c0: Gly-Cys aminopeptidase | H2O + Gly-Cys ⇌ Glycine + L-Cysteine | cytosol | 3.4.11.2 | (DSOUD_RS03960 and DSOUD_RS13840) or DSOUD_RS16635 or DSOUD_RS10460 or DSOUD_RS17270 | -
rxn12634_c0: methionyl aminopeptidase | H2O + gly-glu-L ⇌ L-Glutamate + Glycine | cytosol | - | (DSOUD_RS03960 and DSOUD_RS13840) or DSOUD_RS16635 or DSOUD_RS10460 or DSOUD_RS17270 | -
rxn01210_c0: 10-Formyltetrahydrofolate:L-glutamate ligase (ADP-forming) | ATP + L-Glutamate + 10-Formyltetrahydrofolate → ADP + Phosphate + H+ + 10-Formyl-THF-L-glutamate | cytosol | 6.3.2.12, 6.3.2.17 | DSOUD_RS13745 | -
rxn12640_c0: methionyl aminopeptidase | H2O + ala-L-glu-L ⇌ L-Glutamate + L-Alanine | cytosol | - | (DSOUD_RS03960 and DSOUD_RS13840) or DSOUD_RS16635 or DSOUD_RS10460 or DSOUD_RS17270 | -
rxn02339_c0: 4-Hydroxy-L-glutamate:2-oxoglutarate aminotransferase | 2-Oxoglutarate + 4-Hydroxy-L-glutamate ⇌ L-Glutamate + 4-Hydroxy-2-oxoglutarate | cytosol | 2.6.1.23 | DSOUD_RS13125 and DSOUD_RS06780 and DSOUD_RS01690 and DSOUD_RS08975 | -
rxn12644_c0: methionyl aminopeptidase | H2O + ala-L-Thr-L ⇌ L-Alanine + L-Threonine | cytosol | - | (DSOUD_RS03960 and DSOUD_RS13840) or DSOUD_RS16635 or DSOUD_RS10460 or DSOUD_RS17270 | -
rxn12639_c0: aminopeptidase | H2O + Ala-Gln ⇌ L-Alanine + L-Glutamine | cytosol | 3.4.13.18 | (DSOUD_RS03960 and DSOUD_RS13840) or DSOUD_RS16635 or DSOUD_RS10460 or DSOUD_RS17270 | -
rxn12633_c0: aminopeptidase | H2O + ala-L-asp-L ⇌ L-Alanine + L-Aspartate | cytosol | 3.4.13.18 | (DSOUD_RS03960 and DSOUD_RS13840) or DSOUD_RS16635 or DSOUD_RS10460 or DSOUD_RS17270 | -
rxn12642_c0: aminopeptidase | H2O + Ala-His ⇌ L-Alanine + L-Histidine | cytosol | 3.4.13.18 | (DSOUD_RS03960 and DSOUD_RS13840) or DSOUD_RS16635 or DSOUD_RS10460 or DSOUD_RS17270 | -
rxn12636_c0: methionyl aminopeptidase | H2O + H+ + met-L-ala-L ⇌ L-Alanine + L-Methionine | cytosol | - | (DSOUD_RS03960 and DSOUD_RS13840) or DSOUD_RS16635 or DSOUD_RS10460 or DSOUD_RS17270 | -
rxn12635_c0: aminopeptidase | H2O + Gly-Met ⇌ Glycine + L-Methionine | cytosol | 3.4.13.18 | (DSOUD_RS03960 and DSOUD_RS13840) or DSOUD_RS16635 or DSOUD_RS10460 or DSOUD_RS17270 | -
rxn12845_c0: Gly-Leu aminopeptidase | H2O + Gly-Leu ⇌ Glycine + L-Leucine | cytosol | 3.4.11.2 | (DSOUD_RS03960 and DSOUD_RS13840) or DSOUD_RS16635 or DSOUD_RS10460 or DSOUD_RS17270 | -
rxn12645_c0: methionyl aminopeptidase | H2O + gly-asn-L ⇌ Glycine + L-Asparagine | cytosol | - | (DSOUD_RS03960 and DSOUD_RS13840) or DSOUD_RS16635 or DSOUD_RS10460 or DSOUD_RS17270 | -
rxn10060_c0: NAD kinase (dTTP) | NAD + TTP ⇌ NADP + H+ + dTDP | cytosol | 2.7.1.23 | DSOUD_RS05465 | -
rxn10307_c0: palmitoyl-lipoteichoic acid synthesis (n=24), linked, N-acetylglucosamine substituted | 24 UDP-N-acetylglucosamine + Palmitoyllipoteichoic acid (n=24), linked, unsubstituted ⇌ 24 UDP + Palmitoyllipoteichoic acid (n=24), linked, N-acetyl-D-glucosamine | cytosol | 2.7.8.- | DSOUD_RS11025 | -
rxn12638_c0: methionyl aminopeptidase | H2O + gly-pro-L → Glycine + L-Proline | cytosol | - | (DSOUD_RS03960 and DSOUD_RS13840) or DSOUD_RS16635 or DSOUD_RS10460 or DSOUD_RS17270 | -
rxn02268_c0: (S)-2-methylbutanoyl-CoA:oxygen 2,3-oxidoreductase | O2 + 2 2-Methylbutyryl-CoA ⇌ 2 H2O + 2 Tiglyl-CoA | cytosol | 1.3.99.2 | DSOUD_RS09820 and DSOUD_RS00960 and DSOUD_RS01535 and DSOUD_RS01540 and DSOUD_RS10245 and DSOUD_RS14195 | -
rxn05248_c0: FACOAL150(anteiso) | ATP + CoA + fa4 → PPi + AMP + fa4coa | cytosol | 6.2.1.3 | DSOUD_RS01575 and DSOUD_RS04680 and DSOUD_RS11605 and DSOUD_RS09835 | -
rxn10314_c0: anteisopentadecanoyl-lipoteichoic acid synthesis (n=24), linked, N-acetylglucosamine substituted | 24 UDP-N-acetylglucosamine + Anteisopentadecanoyllipoteichoic acid (n=24), linked, unsubstituted ⇌ 24 UDP + Anteisopentadecanoyllipoteichoic acid (n=24), linked, N-acetyl-D-glucosamine | cytosol | 2.7.8.- | DSOUD_RS11025 | -
rxn05229_c0: NCAIR synthetase and NCAIR mutase | ATP + H2CO3 + AIR → ADP + Phosphate + H+ + 5'-Phosphoribosyl-4-carboxy-5-aminoimidazole | cytosol | - | DSOUD_RS14510 | -
rxn05450_c0: 14-methyl-trans-pentadec-2-enoyl-ACP:NAD+ oxidoreductase (A-specific) | NADH + H+ + 14-methyl-trans-pentadec-2-enoyl-ACP → NAD + 14-methyl-pentadecanoyl-ACP | cytosol | 1.3.1.0 | DSOUD_RS10965 | -
rxn09997_c0: 4-amino-5-hydroxymethyl-2-methylpyrimidine synthetase | H2O + AIR ⇌ 0.5 O2 + Phosphate + H+ + Glycolaldehyde + Toxopyrimidine | cytosol | - | DSOUD_RS14545 and DSOUD_RS03045 | -
rxn06673_c0: Acetyl-CoA:carbon-dioxide ligase (ADP-forming) | Acetyl-CoA + Carboxybiotin-carboxyl-carrier protein → Malonyl-CoA + Holo-[carboxylase] | cytosol | 6.4.1.2 | DSOUD_RS08005 and DSOUD_RS13750 | -
rxn05448_c0: 10-methyl-trans-undec-2-enoyl-ACP:NAD+ oxidoreductase (A-specific) | NADH + H+ + 10-methyl-trans-undec-2-enoyl-ACP → NAD + 10-methyl-undecanoyl-ACP | cytosol | 1.3.1.0 | DSOUD_RS10965 | -
rxn05425_c0: 10-methyl-undecanoyl-ACP:malonyl-[acyl-carrier-protein] C-acyltransferase (decarboxylating) | Malonyl-acyl-carrierprotein- + 10-methyl-undecanoyl-ACP → CO2 + ACP + 12-methyl-3-oxo-tridecanoyl-ACP | cytosol | 2.3.1.0 | DSOUD_RS09940 and DSOUD_RS11985 and DSOUD_RS09960 and DSOUD_RS01020 and DSOUD_RS05990 and DSOUD_RS06090 and DSOUD_RS06085 | -
rxn05426_c0: 12-methyl-3-oxo-tridecanoyl-ACP:NADP+ oxidoreductase | NADPH + H+ + 12-methyl-3-oxo-tridecanoyl-ACP ⇌ NADP + 12-methyl-3-hydroxy-tridecanoyl-ACP | cytosol | 1.1.1.0 | DSOUD_RS05975 and DSOUD_RS09950 | -
rxn05446_c0: 6-methyl-trans-hept-2-enoyl-ACP:NAD+ oxidoreductase (A-specific) | NADH + H+ + 6-methyl-trans-hept-2-enoyl-ACP → NAD + 6-methyl-heptanoyl-ACP | cytosol | 1.3.1.0 | DSOUD_RS10965 | -
rxn05417_c0: 6-methyl-heptanoyl-ACP:malonyl-[acyl-carrier-protein] C-acyltransferase (decarboxylating) | Malonyl-acyl-carrierprotein- + 6-methyl-heptanoyl-ACP → CO2 + ACP + 8-methyl-3-oxo-nonanoyl-ACP | cytosol | 2.3.1.0 | DSOUD_RS09940 and DSOUD_RS11985 and DSOUD_RS09960 and DSOUD_RS01020 and DSOUD_RS05990 and DSOUD_RS06090 and DSOUD_RS06085 | -
rxn05418_c0: 8-methyl-3-oxo-nonanoyl-ACP:NADP+ oxidoreductase | NADPH + H+ + 8-methyl-3-oxo-nonanoyl-ACP ⇌ NADP + 8-methyl-3-hydroxy-nonanoyl-ACP | cytosol | 1.1.1.0 | DSOUD_RS05975 and DSOUD_RS09950 | -
rxn09562_c0: guanylate kinase (GMP:dATP) | H+ + dATP + GMP ⇌ GDP + dADP | cytosol | - | DSOUD_RS08260 | -
rxn13784_c0: RNA transcription | → RNA transcription | cytosol | - | DSOUD_RS13980 and DSOUD_RS13815 and DSOUD_RS08980 and DSOUD_RS15610 and DSOUD_RS09475 and DSOUD_RS13975 and DSOUD_RS14425 | -
rxn00058_c0: Ferrocytochrome-c:oxygen oxidoreductase | O2 + 4 H+ + 4 Cytochrome c2+ ⇌ 2 H2O + 4 Cytochrome c3+ | cytosol | 1.7.2.1, 1.9.3.1 | DSOUD_RS04825 or DSOUD_RS04810 or DSOUD_RS04820 or DSOUD_RS11305 or DSOUD_RS11300 or DSOUD_RS04815 | -
rxn12643_c0: aminopeptidase | H2O + Ala-Leu → L-Alanine + L-Leucine | cytosol | 3.4.13.18 | (DSOUD_RS03960 and DSOUD_RS13840) or DSOUD_RS16635 or DSOUD_RS10460 or DSOUD_RS17270 | -
rxn05251_c0: FACOAL170(anteiso) | ATP + CoA + fa12 → PPi + AMP + fa12coa | cytosol | 6.2.1.3 | DSOUD_RS01575 and DSOUD_RS04680 and DSOUD_RS11605 and DSOUD_RS09835 | -
rxn13782_c0: Protein biosynthesis | → Protein biosynthesis | cytosol | - | DSOUD_RS13905 and DSOUD_RS13880 and DSOUD_RS06670 and DSOUD_RS05540 and DSOUD_RS02910 and DSOUD_RS09590 and DSOUD_RS13080 and DSOUD_RS09580 and DSOUD_RS13890 and DSOUD_RS13865 and DSOUD_RS14930 and DSOUD_RS13985 and DSOUD_RS13935 and DSOUD_RS09495 and DSOUD_RS13825 and DSOUD_RS09595 and DSOUD_RS13870 and DSOUD_RS14760 and DSOUD_RS14895 and DSOUD_RS13930 and DSOUD_RS08280 and DSOUD_RS13970 and DSOUD_RS13920 and DSOUD_RS13855 and DSOUD_RS02900 and DSOUD_RS13995 and DSOUD_RS09370 and DSOUD_RS09385 and DSOUD_RS13860 and DSOUD_RS14020 and DSOUD_RS02480 and DSOUD_RS01415 and DSOUD_RS13925 and DSOUD_RS04560 and DSOUD_RS00950 and DSOUD_RS12100 and DSOUD_RS13810 and DSOUD_RS08820 and DSOUD_RS13885 and DSOUD_RS14765 and DSOUD_RS13950 and DSOUD_RS13965 and DSOUD_RS07250 and DSOUD_RS06665 and DSOUD_RS02475 and DSOUD_RS09585 and DSOUD_RS13900 and DSOUD_RS13990 and DSOUD_RS13820 and DSOUD_RS08630 and DSOUD_RS13910 and DSOUD_RS13355 and DSOUD_RS13070 and DSOUD_RS08115 and DSOUD_RS13895 and DSOUD_RS02905 and DSOUD_RS13940 and DSOUD_RS06535 and DSOUD_RS14440 and DSOUD_RS13085 and DSOUD_RS13830 and DSOUD_RS15690 and DSOUD_RS13725 and DSOUD_RS14415 and DSOUD_RS13915 and DSOUD_RS13835 and DSOUD_RS16850 and DSOUD_RS07245 and DSOUD_RS13945 and DSOUD_RS09605 and DSOUD_RS02390 and DSOUD_RS13875 | -
rxn02187_c0: 2-Acetolactate methylmutase | ALCTT ⇌ 2-Oxo-3-hydroxyisovalerate | cytosol | 5.4.99.3 | DSOUD_RS10865 | -
rxn05460_c0: 3-Oxooctodecanoyl-ACP:malonyl-[acyl-carrier-protein] C-acyltransferase (decarboxylating) | hexadecanoyl-acp + Malonyl-acyl-carrierprotein- → CO2 + ACP + 3-Oxooctodecanoyl-ACP | cytosol | 2.3.1.0 | DSOUD_RS09940 and DSOUD_RS11985 and DSOUD_RS09960 and DSOUD_RS01020 and DSOUD_RS05990 and DSOUD_RS06090 and DSOUD_RS06085 | -
rxn05461_c0: 3-Hydroxyoctodecanoyl-ACP:NADP+ oxidoreductase | NADPH + H+ + 3-Oxooctodecanoyl-ACP ⇌ NADP + 3-Hydroxyoctodecanoyl-ACP | cytosol | 1.1.1.0 | DSOUD_RS05975 and DSOUD_RS09950 | -
rxn10313_c0: isopentadecanoyl-lipoteichoic acid synthesis (n=24), linked, N-acetylglucosamine substituted | 24 UDP-N-acetylglucosamine + Isopentadecanoyllipoteichoic acid (n=24), linked, unsubstituted ⇌ 24 UDP + Isopentadecanoyllipoteichoic acid (n=24), linked, N-acetyl-D-glucosamine | cytosol | 2.7.8.- | DSOUD_RS11025 | -
rxn04132_c0: rxn04132 | H2O + 5-Hydroxyisourate → CO2 + H+ + (R)-Allantoin | cytosol | - | - | -
rxn00559_c0: D-mannose-6-phosphate aldose-ketose-isomerase | D-mannose-6-phosphate ⇌ D-fructose-6-phosphate | cytosol | 5.3.1.8 | DSOUD_RS11010 | -
rxn00558_c0: D-glucose-6-phosphate aldose-ketose-isomerase | D-glucose-6-phosphate ⇌ D-fructose-6-phosphate | cytosol | 5.3.1.9 | DSOUD_RS08345 | -
rxn10310_c0: isoheptadecanoyl-lipoteichoic acid synthesis (n=24), linked, N-acetylglucosamine substituted | 24 UDP-N-acetylglucosamine + Isoheptadecanoyllipoteichoic acid (n=24), linked, unsubstituted ⇌ 24 UDP + Isoheptadecanoyllipoteichoic acid (n=24), linked, N-acetyl-D-glucosamine | cytosol | 2.7.8.- | DSOUD_RS11025 | -
rxn05247_c0: FACOAL140(ISO) | ATP + CoA + fa1 → PPi + AMP + fa1coa | cytosol | 6.2.1.3 | DSOUD_RS01575 and DSOUD_RS04680 and DSOUD_RS11605 and DSOUD_RS09835 | -
rxn12206_c0: malonate carboxy-lyase (biotin-independent/biotin-dependent) | H+ + Malonate → CO2 + Acetate | cytosol | 4.1.1.88, 4.1.1.89 | DSOUD_RS01915 and DSOUD_RS01920 and DSOUD_RS01950 and DSOUD_RS01940 and DSOUD_RS01875 and DSOUD_RS01910 and DSOUD_RS01955 and DSOUD_RS01925 and DSOUD_RS01945 | -
rxn05445_c0: 4-methyl-trans-pent-2-enoyl-ACP:NAD+ oxidoreductase (A-specific) | NADH + H+ + 4-methyl-trans-pent-2-enoyl-ACP → NAD + 4-methyl-pentanoyl-ACP | cytosol | 1.3.1.0 | DSOUD_RS10965 | -
rxn05413_c0: 4-methyl-pentanoyl-ACP:malonyl-[acyl-carrier-protein] C-acyltransferase (decarboxylating) | Malonyl-acyl-carrierprotein- + 4-methyl-pentanoyl-ACP → CO2 + ACP + 6-methyl-3-oxo-heptanoyl-ACP | cytosol | 2.3.1.0 | DSOUD_RS09940 and DSOUD_RS11985 and DSOUD_RS09960 and DSOUD_RS01020 and DSOUD_RS05990 and DSOUD_RS06090 and DSOUD_RS06085 | -
rxn05414_c0: 6-methyl-3-oxo-heptanoyl-ACP:NADP+ oxidoreductase | NADPH + H+ + 6-methyl-3-oxo-heptanoyl-ACP ⇌ NADP + 6-methyl-3-hydroxy-heptanoyl-ACP | cytosol | 1.1.1.0 | DSOUD_RS05975 and DSOUD_RS09950 | -
rxn05449_c0: 12-methyl-trans-tridec-2-enoyl-ACP:NAD+ oxidoreductase (A-specific) | NADH + H+ + 12-methyl-trans-tridec-2-enoyl-ACP → NAD + 12-methyl-tridecanoyl-ACP | cytosol | 1.3.1.0 | DSOUD_RS10965 | -
rxn05429_c0: 12-methyl-tridecanoyl-ACP:malonyl-[acyl-carrier-protein] C-acyltransferase (decarboxylating) | Malonyl-acyl-carrierprotein- + 12-methyl-tridecanoyl-ACP → CO2 + ACP + 14-methyl-3-oxo-pentadecanoyl-ACP | cytosol | 2.3.1.0 | DSOUD_RS09940 and DSOUD_RS11985 and DSOUD_RS09960 and DSOUD_RS01020 and DSOUD_RS05990 and DSOUD_RS06090 and DSOUD_RS06085 | -
rxn05430_c0: 14-methyl-3-oxo-pentadecanoyl-ACP:NADP+ oxidoreductase | NADPH + H+ + 14-methyl-3-oxo-pentadecanoyl-ACP ⇌ NADP + 14-methyl-3-hydroxy-pentadecanoyl-ACP | cytosol | 1.1.1.0 | DSOUD_RS05975 and DSOUD_RS09950 | -
rxn00743_c0: Glycerone phosphate phosphohydrolase (alkaline optimum) | H2O + Glycerone-phosphate → Phosphate + Glycerone | cytosol | 3.1.3.1, 3.1.3.2 | DSOUD_RS10400 and DSOUD_RS03465 | -
rxn10202_c0: glycerol-3-phosphate: acyl-coa acyltransferase (16:0) | H+ + Glycerol-3-phosphate + Palmitoyl-CoA → CoA + 1-hexadecanoyl-sn-glycerol 3-phosphate | cytosol | 2.3.1.15 | DSOUD_RS09965 and DSOUD_RS02120 | -
rxn10211_c0: palmitoyl-1-acylglycerol-3-phosphate O-acyltransferase | Palmitoyl-CoA + 1-hexadecanoyl-sn-glycerol 3-phosphate → CoA + 1,2-dihexadecanoyl-sn-glycerol 3-phosphate | cytosol | 2.3.1.51 | DSOUD_RS04640 and DSOUD_RS09355 and DSOUD_RS06000 | -
rxn05252_c0: FACOAL170(ISO) | ATP + CoA + fa11 → PPi + AMP + fa11coa | cytosol | 6.2.1.3 | DSOUD_RS01575 and DSOUD_RS04680 and DSOUD_RS11605 and DSOUD_RS09835 | -
rxn10309_c0: stearoyl-lipoteichoic acid synthesis (n=24), linked, N-acetylglucosamine substituted | 24 UDP-N-acetylglucosamine + Stearoyllipoteichoic acid (n=24), linked, unsubstituted ⇌ 24 UDP + Stearoyllipoteichoic acid (n=24), linked, N-acetyl-D-glucosamine | cytosol | 2.7.8.- | DSOUD_RS11025 | -
rxn05249_c0: FACOAL150(ISO) | ATP + CoA + fa3 → PPi + AMP + fa3coa | cytosol | 6.2.1.3 | DSOUD_RS01575 and DSOUD_RS04680 and DSOUD_RS11605 and DSOUD_RS09835 | -
rxn01241_c0: Dihydrolipoamide:NAD+ oxidoreductase | NAD + Dihydrolipoamide ⇌ NADH + H+ + Lipoamide | cytosol | 1.8.1.4 | DSOUD_RS13655 | -
rxn10315_c0: isohexadecanoyl-lipoteichoic acid synthesis (n=24), linked, N-acetylglucosamine substituted | 24 UDP-N-acetylglucosamine + Isohexadecanoyllipoteichoic acid (n=24), linked, unsubstituted ⇌ 24 UDP + Isohexadecanoyllipoteichoic acid (n=24), linked, N-acetyl-D-glucosamine | cytosol | 2.7.8.- | DSOUD_RS11025 | -
rxn05447_c0: 8-methyl-trans-non-2-enoyl-ACP:NAD+ oxidoreductase (A-specific) | NADH + H+ + 8-methyl-trans-non-2-enoyl-ACP → NAD + 8-methyl-nonanoyl-ACP | cytosol | 1.3.1.0 | DSOUD_RS10965 | -
rxn05421_c0: 8-methyl-nonanoyl-ACP:malonyl-[acyl-carrier-protein] C-acyltransferase (decarboxylating) | Malonyl-acyl-carrierprotein- + 8-methyl-nonanoyl-ACP → CO2 + ACP + 10-methyl-3-oxo-undecanoyl-ACP | cytosol | 2.3.1.0 | DSOUD_RS09940 and DSOUD_RS11985 and DSOUD_RS09960 and DSOUD_RS01020 and DSOUD_RS05990 and DSOUD_RS06090 and DSOUD_RS06085 | -
rxn05422_c0: 10-methyl-3-oxo-undecanoyl-ACP:NADP+ oxidoreductase | NADPH + H+ + 10-methyl-3-oxo-undecanoyl-ACP ⇌ NADP + 10-methyl-3-hydroxy-undecanoyl-ACP | cytosol | 1.1.1.0 | DSOUD_RS05975 and DSOUD_RS09950 | -
rxn05740_c0: 1,4-alpha-glucan-branching enzyme | Phosphate + Glycogen ⇌ Glucose-1-phosphate + glycogen(n-1) | cytosol | - | DSOUD_RS17355 and DSOUD_RS09005 | -
rxn04133_c0: rxn04133 | H2O + 5-Hydroxyisourate → CO2 + H+ + Allantoin | cytosol | - | - | -
rxn00231_c0: Acetamide amidohydrolase | H2O + Acetamide → NH3 + Acetate | cytosol | 3.5.1.4 | DSOUD_RS00830 | -
rxn10308_c0: myristoyl-lipoteichoic acid synthesis (n=24), linked, N-acetylglucosamine substituted | 24 UDP-N-acetylglucosamine + Myristoyllipoteichoic acid (n=24), linked, unsubstituted ⇌ 24 UDP + Myristoyllipoteichoic acid (n=24), linked, N-acetyl-D-glucosamine | cytosol | 2.7.8.- | DSOUD_RS11025 | -
rxn00950_c0: Cystathionine L-homocysteine-lyase (deaminating) | H2O + Cystathionine → NH3 + Pyruvate + Homocysteine | cytosol | 4.4.1.8 | DSOUD_RS15780 | -
rxn05938_c0: pyruvate ferredoxin oxidoreductase | CO2 + Acetyl-CoA + H+ + Reducedferredoxin ⇌ CoA + Pyruvate + Oxidizedferredoxin | cytosol | 1.2.7.1 | DSOUD_RS01470 and DSOUD_RS01860 | -
rxn02185_c0: 2-Acetolactate pyruvate-lyase (carboxylating) | TPP + ALCTT ⇌ Pyruvate + 2-Hydroxyethyl-ThPP | cytosol | 2.2.1.6 | DSOUD_RS06595 and DSOUD_RS06600 and DSOUD_RS12220 | -
rxn03194_c0: (S)-2-Aceto-2-hydroxybutanoate pyruvate-lyase (carboxylating) | 2-Oxobutyrate + 2-Hydroxyethyl-ThPP ⇌ TPP + 2-Aceto-2-hydroxybutanoate | cytosol | 2.2.1.6 | DSOUD_RS06595 and DSOUD_RS06600 and DSOUD_RS12220 | -
rxn05902_c0: sulphite reductase | 3 H2O + H2S + 3 Oxidizedferredoxin ⇌ 6 H+ + Sulfite + 3 Reducedferredoxin | cytosol | 1.8.7.1 | DSOUD_RS07145 | -
rxn05464_c0: trans-Octodec-2-enoyl-ACP:NAD+ oxidoreductase (A-specific) | NADH + H+ + trans-Octodec-2-enoyl-ACP → NAD + Octodecanoyl-ACP | cytosol | 1.3.1.0 | DSOUD_RS10965 | -
rxn01923_c0: 2-Methylpropanoyl-CoA:oxygen 2,3-oxidoreductase | O2 + 2 Isobutyryl-CoA → 2 H2O + 2 Methacrylyl-CoA | cytosol | 1.3.99.2 | DSOUD_RS00960 and DSOUD_RS09820 and DSOUD_RS01535 and DSOUD_RS01540 and DSOUD_RS10245 and DSOUD_RS14195 | -
rxn10312_c0: isotetradecanoyl-lipoteichoic acid synthesis (n=24), linked, N-acetylglucosamine substituted | 24 UDP-N-acetylglucosamine + Isotetradecanoyllipoteichoic acid (n=24), linked, unsubstituted ⇌ 24 UDP + Isotetradecanoyllipoteichoic acid (n=24), linked, N-acetyl-D-glucosamine | cytosol | 2.7.8.- | DSOUD_RS11025 | -
rxn04675_c0: menaquinone biosynthesis protein-related | 2-Oxoglutarate + H+ + Isochorismate → CO2 + Pyruvate + SHCHC | cytosol | 2.5.1.64, 4.1.1.71, 4.1.3.- | - | -
rxn00125_c0: S-Adenosyl-L-methionine hydrolase | H+ + 5-Methylthioadenosine + L-Homoserine → H2O + S-Adenosyl-L-methionine | cytosol | 3.3.1.2 | - | -
rxn12224_c0: 2-octaprenyl-6-methoxyphenol hydroxylase | O2 + 2-Octaprenyl-6-methoxyphenol → H2O + 2-Octaprenyl-6-methoxy-1,4-benzoquinone | cytosol | - | - | -
rxn07438_c0: peptide-methionine:thioredoxin-disulfide S-oxidoreductase | H2O + trdox + Peptide-L-methionine ⇌ trdrd + Peptide-L-methionine (R)-S-oxide | cytosol | 1.8.4.12 | DSOUD_RS07425 | -
rxn09296_c0: hydrogen peroxide reductase (thioredoxin) | H2O2 + trdrd → 2 H2O + trdox | cytosol | 1.11.1.- | DSOUD_RS15470 and DSOUD_RS16295 | -